One subsystem of SRR9220699.asm1 (Gibbons-Lab/2021_microbiome_course_data), a genome-scale metabolic model of an organism or community that the file does not name: 23 reactions and 11 genes.
The model file names no subsystems; reactions are grouped by the subsystem or pathway that their identifiers have in BiGG, VMH, KEGG or MetaCyc, so a group may be only a fragment of its pathway.

reaction | equation | compartment | EC | gene rule | PMID
3-hydroxyisobutyryl-CoA hydrolase | (S)-3-Hydroxyisobutyryl-CoA + H2O -> 3-Hydroxy-2-methylpropanoate + CoA + H+ | cytosol | 3.1.2.4 | - | -
3-hydroxyisobutyrate dehydrogenase | 3-Hydroxy-2-methylpropanoate + NAD+ -> H+ + (S)-Methylmalonate semialdehyde + NADH | cytosol | 1.1.1.35 | k141_61_123 | -
L 3 aminoisobutyrate transaminase | L-Alanine + (S)-Methylmalonate semialdehyde <-> L-3-Amino-isobutanoate + Pyruvate | cytosol | - | k141_58_73 | -
2-aceto-2-hydroxybutanoate synthase | 2-Oxobutanoate + H+ + Pyruvate -> (S)-2-Aceto-2-hydroxybutanoate + CO2 | cytosol | 2.2.1.6 | k141_101_18 or k141_119_65 | -
Ketol-acid reductoisomerase (2-Acetolactate) | (S)-2-Aceto-2-hydroxybutanoate + H+ + NADPH <-> (R)-2,3-Dihydroxy-3-methylpentanoate + NADP+ | cytosol | 1.1.1.86 | - | -
Dihydroxy-acid dehydratase (2,3-dihydroxy-3-methylpentanoate) | (R)-2,3-Dihydroxy-3-methylpentanoate -> (S)-3-Methyl-2-oxopentanoate + H2O | cytosol | 4.2.1.9 | - | -
Isoleucine transaminase | 2-Oxoglutarate + L-Isoleucine <-> (S)-3-Methyl-2-oxopentanoate + L-Glutamate | cytosol | 2.6.1.42 | k141_109_29 | -
Leucine transaminase | 2-Oxoglutarate + L-Leucine <-> 4-Methyl-2-oxopentanoate + L-Glutamate | cytosol | 2.6.1.42, 2.6.1.6, 2.6.1.67 | k141_109_29 | -
Valine transaminase | 2-Oxoglutarate + L-Valine <-> 3-Methyl-2-oxobutanoate + L-Glutamate | cytosol | 2.6.1.42, 2.6.1.6 | k141_109_29 or k141_61_112 | -
Valine-pyruvate aminotransferase | 3-Methyl-2-oxobutanoate + L-Alanine <-> Pyruvate + L-Valine | cytosol | 2.6.1.66 | k141_50_95 | -
Acetolactate synthase | H+ + 2 Pyruvate -> (S)-2-Acetolactate + CO2 | cytosol | 2.2.1.6 | k141_101_18 or k141_119_65 | -
Ketol-acid reductoisomerase (2,3-dihydroxy-3-methylbutanoate) | (R)-2,3-Dihydroxy-3-methylbutanoate + NADP+ <-> (S)-2-Acetolactate + H+ + NADPH | cytosol | 1.1.1.383, 1.1.1.86 | - | -
2-isopropylmalate synthase | 3-Methyl-2-oxobutanoate + Acetyl-CoA + H2O -> 3-Carboxy-3-hydroxy-4-methylpentanoate + CoA + H+ | cytosol | 2.3.3.13 | - | -
2-isopropylmalate hydratase | 2-Isopropylmaleate + H2O <-> 3-Carboxy-3-hydroxy-4-methylpentanoate | cytosol | 4.2.1.33 | - | -
Acyl CoA dehydrogenase  isobutyryl CoA | 2 Isobutyryl-CoA + O2 -> 2 2-Methylprop-2-enoyl-CoA + 2 H2O | cytosol | 1.3.99.2 | - | -
IBHH | 2 methylbutyraldehyde + NADH <-> H+ + Isobutanol + NAD+ | cytosol | - | k141_112_43 or k141_2_5 | -
Methylmalonate semialdehyde dehydrogenase | 2-Methyl-3-oxopropanoate + CoA + NAD+ -> CO2 + NADH + Propanoyl-CoA | cytosol | 1.2.1.27 | k141_98_72 | -
L-threonine deaminase | L-Threonine -> 2-Oxobutanoate + Ammonium | cytosol | 4.3.1.19 | k141_101_18 or k141_58_43 | -
Isoleucine biosynthesi step i | 2-Oxobutanoate + Hydroxy ethyl Thiamin diphosphate -> (S)-2-Aceto-2-hydroxybutanoate + Thiamine diphosphate | cytosol | - | k141_101_18 | -
Dihydroxy-acid dehydratase (2,3-dihydroxy-3-methylbutanoate) | (R)-2,3-Dihydroxy-3-methylbutanoate -> 3-Methyl-2-oxobutanoate + H2O | cytosol | 4.2.1.9 | - | -
3-isopropylmalate dehydrogenase | 3-Carboxy-2-hydroxy-4-methylpentanoate + NAD+ -> 3-Carboxy-4-methyl-2-oxopentanoate + H+ + NADH | cytosol | 1.1.1.85 | - | -
2-Oxo-4-methyl-3-carboxypentanoate decarboxylation | 3-Carboxy-4-methyl-2-oxopentanoate + H+ -> 4-Methyl-2-oxopentanoate + CO2 | cytosol | 1.1.1.85 | - | -
3-isopropylmalate dehydratase | 3-Carboxy-2-hydroxy-4-methylpentanoate <-> 2-Isopropylmaleate + H2O | cytosol | 4.2.1.33 | - | -

Genes: k141_58_73, k141_101_18, k141_119_65, k141_61_123, k141_112_43, k141_2_5, k141_109_29, k141_98_72, k141_58_43, k141_61_112, k141_50_95

Subsystem: Valine, leucine, and isoleucine metabolism